A KEGG organism pathway
Organism: Methanococcus maripaludis DSM 2067 (Prokaryotes > Archaea > Methanobacteriota > Methanococcus) (part 1 of 4)
Derived from the reference map by orthology, which does not show that the pathway is active here.

Reaction sequence 1:
Step 1: 2-Oxoglutarate + Acetyl-CoA <=> (R)-2-Hydroxybutane-1,2,4-tricarboxylate. Acetyl-CoA + H2O + 2-Oxoglutarate <=> (R)-2-Hydroxybutane-1,2,4-tricarboxylate + CoA (R00271, EC 2.3.3.14). Catalysed by methanogen homocitrate synthase: leuA_1 (MMJJ_09310).
Step 2: (R)-2-Hydroxybutane-1,2,4-tricarboxylate <=> (Z)-But-1-ene-1,2,4-tricarboxylate. (R)-2-Hydroxybutane-1,2,4-tricarboxylate <=> (Z)-But-1-ene-1,2,4-tricarboxylate + H2O (R03444, EC 4.2.1.114). Catalysed by methanogen homoaconitase large subunit: dmdA_1 (MMJJ_13590); methanogen homoaconitase small subunit: dmdB_1 (MMJJ_06580).
Step 3: (Z)-But-1-ene-1,2,4-tricarboxylate <=> Homoisocitrate. Homoisocitrate <=> (Z)-But-1-ene-1,2,4-tricarboxylate + H2O (R04371, EC 4.2.1.114). Catalysed by methanogen homoaconitase large subunit: dmdA_1; methanogen homoaconitase small subunit: dmdB_1.
  Alternative to steps 2-3: (R)-2-Hydroxybutane-1,2,4-tricarboxylate <=> Homoisocitrate (R09720, EC 4.2.1.114). Catalysed by methanogen homoaconitase large subunit: dmdA_1; methanogen homoaconitase small subunit: dmdB_1.
Step 4: Homoisocitrate <=> 2-Oxoadipate. Homoisocitrate + NAD+ <=> 2-Oxoadipate + CO2 + NADH + H+ (R01934, EC 1.1.1.87). Catalysed by methanogen homoisocitrate dehydrogenase: hicd_1 (MMJJ_01120).
Step 5: 2-Oxoadipate + Acetyl-CoA <=> (R)-(Homo)2-citrate. 2-Oxoadipate + Acetyl-CoA + H2O <=> (R)-(Homo)2-citrate + CoA (R08331, EC 2.3.3.-). Catalysed by methanogen homocitrate synthase: leuA_1.
Step 6: (R)-(Homo)2-citrate <=> cis-(Homo)2-aconitate. (R)-(Homo)2-citrate <=> cis-(Homo)2-aconitate + H2O (R10392, EC 4.2.1.114). Catalysed by methanogen homoaconitase large subunit: dmdA_1; methanogen homoaconitase small subunit: dmdB_1.
Step 7: cis-(Homo)2-aconitate <=> (-)-threo-Iso(homo)2-citrate. cis-(Homo)2-aconitate + H2O <=> (-)-threo-Iso(homo)2-citrate (R10393, EC 4.2.1.114). Catalysed by methanogen homoaconitase large subunit: dmdA_1; methanogen homoaconitase small subunit: dmdB_1.
  Alternative to steps 6-7: (R)-(Homo)2-citrate <=> (-)-threo-Iso(homo)2-citrate (R10391, EC 4.2.1.114). Catalysed by methanogen homoaconitase large subunit: dmdA_1; methanogen homoaconitase small subunit: dmdB_1.
Step 8: (-)-threo-Iso(homo)2-citrate <=> 2-Oxopimelate. (-)-threo-Iso(homo)2-citrate + NAD+ <=> 2-Oxopimelate + CO2 + NADH + H+ (R08214, EC 1.1.1.-). Catalysed by methanogen homoisocitrate dehydrogenase: hicd_1.
Step 9: 2-Oxopimelate + Acetyl-CoA <=> (R)-(Homo)3-citrate. 2-Oxopimelate + Acetyl-CoA + H2O <=> (R)-(Homo)3-citrate + CoA (R08332, EC 2.3.3.-). Catalysed by methanogen homocitrate synthase: leuA_1.
Step 10: (R)-(Homo)3-citrate <=> cis-(Homo)3-aconitate. (R)-(Homo)3-citrate <=> cis-(Homo)3-aconitate + H2O (R10395, EC 4.2.1.114). Catalysed by methanogen homoaconitase large subunit: dmdA_1; methanogen homoaconitase small subunit: dmdB_1.
Step 11: cis-(Homo)3-aconitate <=> (-)-threo-Iso(homo)3-citrate. cis-(Homo)3-aconitate + H2O <=> (-)-threo-Iso(homo)3-citrate (R10396, EC 4.2.1.114). Catalysed by methanogen homoaconitase large subunit: dmdA_1; methanogen homoaconitase small subunit: dmdB_1.
  Alternative to steps 10-11: (R)-(Homo)3-citrate <=> (-)-threo-Iso(homo)3-citrate (R10394, EC 4.2.1.114). Catalysed by methanogen homoaconitase large subunit: dmdA_1; methanogen homoaconitase small subunit: dmdB_1.
Step 12: (-)-threo-Iso(homo)3-citrate <=> 2-Oxosuberate. (-)-threo-Iso(homo)3-citrate + NAD+ <=> 2-Oxosuberate + CO2 + NADH + H+ (R08215, EC 1.1.1.-). Catalysed by methanogen homoisocitrate dehydrogenase: hicd_1.

Reaction sequence 2:
Step 1: Uroporphyrinogen III <=> Precorrin 2. 2 S-Adenosyl-L-methionine + Uroporphyrinogen III <=> 2 S-Adenosyl-L-homocysteine + Precorrin 2 (R03194, EC 2.1.1.107). Catalysed by uroporphyrin-III C-methyltransferase: sumT (MMJJ_00250).
Step 2: Precorrin 2 <=> Sirohydrochlorin. Precorrin 2 + NAD+ <=> Sirohydrochlorin + NADH + H+ (R03947, EC 1.3.1.76). Catalysed by precorrin-2 dehydrogenase: cysG (MMJJ_10050).
Step 3: Sirohydrochlorin <=> Cobalt-sirohydrochlorin. Sirohydrochlorin + Cobalt ion <=> Cobalt-sirohydrochlorin + 2 H+ (R05807, EC 4.99.1.3). Catalysed by sirohydrochlorin cobalto/nickelchelatase: cbiX (MMJJ_09200).
Step 4: Cobalt-sirohydrochlorin <=> Cobalt-factor III. Cobalt-sirohydrochlorin + S-Adenosyl-L-methionine <=> Cobalt-factor III + S-Adenosyl-L-homocysteine (R05808, EC 2.1.1.151). Catalysed by precorrin-2/cobalt-factor-2 C20-methyltransferase: cbiL (MMJJ_07390).
Step 5: Cobalt-factor III <=> Cobalt-precorrin 4. S-Adenosyl-L-methionine + Cobalt-factor III + Reduced acceptor <=> S-Adenosyl-L-homocysteine + Cobalt-precorrin 4 + Acceptor (R11580, EC 2.1.1.272). Catalysed by precorrin-3B C17-methyltransferase / cobalt-factor III methyltransferase: cbiH (MMJJ_00380).
Step 6: Cobalt-precorrin 4 <=> Cobalt-precorrin 5A. Cobalt-precorrin 4 + S-Adenosyl-L-methionine <=> Cobalt-precorrin 5A + S-Adenosyl-L-homocysteine (R05810, EC 2.1.1.271). Catalysed by precorrin-4/cobalt-precorrin-4 C11-methyltransferase: cbiF (MMJJ_11700).
Step 7: Cobalt-precorrin 5A <=> Cobalt-precorrin 5B. Cobalt-precorrin 5A + H2O <=> Cobalt-precorrin 5B + Acetaldehyde (R07772, EC 3.7.1.12). Catalysed by cobalt-precorrin 5A hydrolase: MMJJ_12450.
Step 8: Cobalt-precorrin 5B <=> Cobalt-precorrin 6. Cobalt-precorrin 5B + S-Adenosyl-L-methionine <=> Cobalt-precorrin 6 + S-Adenosyl-L-homocysteine (R07773, EC 2.1.1.195). Catalysed by cobalt-precorrin-5B (C1)-methyltransferase: MMJJ_16420.
Step 9: Cobalt-precorrin 6 <=> Cobalt-dihydro-precorrin 6. Cobalt-precorrin 6 + NADH + H+ <=> Cobalt-dihydro-precorrin 6 + NAD+ (R05812, EC 1.3.1.106). Catalysed by precorrin-6A/cobalt-precorrin-6A reductase: cobK (MMJJ_03850).
Step 10: Cobalt-dihydro-precorrin 6 <=> Cobalt-precorrin 7. Cobalt-dihydro-precorrin 6 + S-Adenosyl-L-methionine <=> Cobalt-precorrin 7 + S-Adenosyl-L-homocysteine + CO2 (R07774, EC 2.1.1.196). Catalysed by cobalt-precorrin-6B (C15)-methyltransferase: cbiT (MMJJ_16240).
Step 11: Cobalt-precorrin 7 <=> Cobalt-precorrin 8. Cobalt-precorrin 7 + S-Adenosyl-L-methionine <=> Cobalt-precorrin 8 + S-Adenosyl-L-homocysteine (R07775, EC 2.1.1.289). Catalysed by cobalt-precorrin-7 (C5)-methyltransferase: cbiE (MMJJ_16180).
Step 12: Cobalt-precorrin 8 <=> Cobyrinate (R05814, EC 5.4.99.60). Catalysed by precorrin-8X/cobalt-precorrin-8 methylmutase: cobH (MMJJ_07280).
Step 13: Cobyrinate <=> Cob(II)yrinate a,c diamide. Cobyrinate + 2 L-Glutamine + 2 ATP + 2 H2O <=> Cob(II)yrinate a,c diamide + 2 L-Glutamate + 2 ADP + 2 Orthophosphate (R05815, EC 6.3.5.11). Catalysed by cobyrinic acid a,c-diamide synthase: cobB_2 (MMJJ_13610).

Reaction sequence 3:
Step 1: alpha-D-Glucose <=> alpha-D-Glucose 6-phosphate. alpha-D-Glucose + ADP <=> alpha-D-Glucose 6-phosphate + AMP (R09085, EC 2.7.1.147). Catalysed by ADP-dependent phosphofructokinase/glucokinase: MMJJ_15470.
Step 2: alpha-D-Glucose 6-phosphate <=> D-Fructose 6-phosphate (R13199, EC 5.3.1.9). Catalysed by glucose-6-phosphate isomerase: pgi (MMJJ_15480).
Step 3: D-Fructose 6-phosphate <=> D-Fructose 1,6-bisphosphate. ADP + D-Fructose 6-phosphate <=> AMP + D-Fructose 1,6-bisphosphate (R05805, EC 2.7.1.146). Catalysed by ADP-dependent phosphofructokinase/glucokinase: MMJJ_15470.
Step 4: D-Fructose 1,6-bisphosphate <=> Glycerone phosphate + D-Glyceraldehyde 3-phosphate (R01068, EC 4.1.2.13). Catalysed by fructose 1,6-bisphosphate aldolase/phosphatase: MMJJ_07410; fructose-bisphosphate aldolase / 6-deoxy-5-ketofructose 1-phosphate synthase: fbaB (MMJJ_07650); fructose-bisphosphate aldolase / 2-amino-3,7-dideoxy-D-threo-hept-6-ulosonate synthase: griI (MMJJ_02920).
Step 5: Glycerone phosphate <=> D-Glyceraldehyde 3-phosphate. D-Glyceraldehyde 3-phosphate <=> Glycerone phosphate (R01015, EC 5.3.1.1). Catalysed by triosephosphate isomerase (TIM): tpiA (MMJJ_02910).
Step 6: D-Glyceraldehyde 3-phosphate <=> 3-Phospho-D-glyceroyl phosphate. D-Glyceraldehyde 3-phosphate + Orthophosphate + NAD+ <=> 3-Phospho-D-glyceroyl phosphate + NADH + H+ (R01061, EC 1.2.1.59). Catalysed by glyceraldehyde-3-phosphate dehydrogenase (NAD(P)+) (phosphorylating): MMJJ_07330. Alternatively: D-Glyceraldehyde 3-phosphate + Orthophosphate + NADP+ <=> 3-Phospho-D-glyceroyl phosphate + NADPH + H+ (R01063, EC 1.2.1.59). Catalysed by glyceraldehyde-3-phosphate dehydrogenase (NAD(P)+) (phosphorylating): MMJJ_07330.
Step 7: 3-Phospho-D-glyceroyl phosphate <=> 3-Phospho-D-glycerate. ATP + 3-Phospho-D-glycerate <=> ADP + 3-Phospho-D-glyceroyl phosphate (R01512, EC 2.7.2.3). Catalysed by phosphoglycerate kinase: pgk (MMJJ_13060).
  Alternative to steps 6-7: D-Glyceraldehyde 3-phosphate <=> 3-Phospho-D-glycerate. D-Glyceraldehyde 3-phosphate + H2O + 2 Oxidized ferredoxin <=> 3-Phospho-D-glycerate + 2 H+ + 2 Reduced ferredoxin (R07159, EC 1.2.7.6). Catalysed by glyceraldehyde-3-phosphate dehydrogenase (ferredoxin): MMJJ_00460.
Step 8: 3-Phospho-D-glycerate <=> 2-Phospho-D-glycerate. 2-Phospho-D-glycerate <=> 3-Phospho-D-glycerate (R01518, EC 5.4.2.12). Catalysed by 2,3-bisphosphoglycerate-independent phosphoglycerate mutase: MMJJ_03860, MMJJ_09740, MMJJ_14000.
Step 9: 2-Phospho-D-glycerate <=> Phosphoenolpyruvate. 2-Phospho-D-glycerate <=> Phosphoenolpyruvate + H2O (R00658, EC 4.2.1.11). Catalysed by enolase 1/2/3: eno_1 (MMJJ_06410).
Step 10: Phosphoenolpyruvate <=> Pyruvate. ATP + Pyruvate <=> ADP + Phosphoenolpyruvate (R00200, EC 2.7.1.40). Catalysed by pyruvate kinase: pyk (MMJJ_12310).

Reaction sequence 4:
Step 1: CO2 <=> Formylmethanofuran. Formylmethanofuran + 2 Oxidized ferredoxin + H2O <=> Methanofuran + 2 Reduced ferredoxin + CO2 + 2 H+ (R03015, EC 1.2.7.12). Catalysed by formylmethanofuran dehydrogenase subunit A: fhcA (MMJJ_15970); formylmethanofuran dehydrogenase subunit B: fwdB (MMJJ_01710), fwdB1 (MMJJ_11380); formylmethanofuran dehydrogenase subunit C: fhcC (MMJJ_15960); formylmethanofuran dehydrogenase subunit D: napA (MMJJ_15980); 4Fe-4S ferredoxin: MMJJ_16010; 4Fe-4S ferredoxin: nuoI_2 (MMJJ_16000); 4Fe-4S ferredoxin: MMJJ_15990; formylmethanofuran dehydrogenase subunit E: MMJJ_00260, MMJJ_08620.
Step 2: Formylmethanofuran <=> 5-Formyl-5,6,7,8-tetrahydromethanopterin. Formylmethanofuran + 5,6,7,8-Tetrahydromethanopterin <=> Methanofuran + 5-Formyl-5,6,7,8-tetrahydromethanopterin (R03390, EC 2.3.1.101). Catalysed by formylmethanofuran--tetrahydromethanopterin N-formyltransferase: fhcD (MMJJ_12270).
Step 3: 5-Formyl-5,6,7,8-tetrahydromethanopterin <=> 5,10-Methenyltetrahydromethanopterin. 5,10-Methenyltetrahydromethanopterin + H2O <=> 5-Formyl-5,6,7,8-tetrahydromethanopterin + H+ (R03464, EC 3.5.4.27). Catalysed by methenyltetrahydromethanopterin cyclohydrolase: mch (MMJJ_16540).
Step 4: 5,10-Methenyltetrahydromethanopterin <=> 5,10-Methylenetetrahydromethanopterin. 5,10-Methylenetetrahydromethanopterin + Coenzyme F420 + H+ <=> 5,10-Methenyltetrahydromethanopterin + Reduced coenzyme F420 (R04456, EC 1.5.98.1). Catalysed by methylenetetrahydromethanopterin dehydrogenase: MMJJ_07050. Alternatively: 5,10-Methenyltetrahydromethanopterin + Hydrogen <=> 5,10-Methylenetetrahydromethanopterin + H+ (R04455, EC 1.12.98.2). Catalysed by 5,10-methenyltetrahydromethanopterin hydrogenase: MMJJ_09590.
Step 5: 5,10-Methylenetetrahydromethanopterin <=> 5-Methyl-5,6,7,8-tetrahydromethanopterin. 5,10-Methylenetetrahydromethanopterin + Reduced coenzyme F420 <=> 5-Methyl-5,6,7,8-tetrahydromethanopterin + Coenzyme F420 (R04464, EC 1.5.98.2). Catalysed by 5,10-methylenetetrahydromethanopterin reductase: MMJJ_10380.
Step 6: 5-Methyl-5,6,7,8-tetrahydromethanopterin + Coenzyme M => 2-(Methylthio)ethanesulfonate. 5-Methyl-5,6,7,8-tetrahydromethanopterin + Coenzyme M + 2 Sodium cation(side 1) <=> 5,6,7,8-Tetrahydromethanopterin + 2-(Methylthio)ethanesulfonate + 2 Sodium cation(side 2) (R04347, EC 7.2.1.4). Catalysed by tetrahydromethanopterin S-methyltransferase subunit A: mtrA1 (MMJJ_12710), mtrA2 (MMJJ_12720); tetrahydromethanopterin S-methyltransferase subunit B: mtrB (MMJJ_12730); tetrahydromethanopterin S-methyltransferase subunit C: mtrC (MMJJ_12740); tetrahydromethanopterin S-methyltransferase subunit D: mtrD (MMJJ_12750); tetrahydromethanopterin S-methyltransferase subunit E: mtrE (MMJJ_12760); tetrahydromethanopterin S-methyltransferase subunit G: mtrG (MMJJ_12700); tetrahydromethanopterin S-methyltransferase subunit H: mtrH (MMJJ_12690).
Step 7: 2-(Methylthio)ethanesulfonate + Coenzyme B <=> Methane + Coenzyme M 7-mercaptoheptanoylthreonine-phosphate heterodisulfide. Coenzyme B + 2-(Methylthio)ethanesulfonate <=> Coenzyme M 7-mercaptoheptanoylthreonine-phosphate heterodisulfide + Methane (R04541, EC 2.8.4.1). Catalysed by methyl-coenzyme M reductase alpha subunit: mcrA (MMJJ_12770); methyl-coenzyme M reductase beta subunit: mcB (MMJJ_12810); methyl-coenzyme M reductase gamma subunit: mcrG (MMJJ_12780).
Step 8: Coenzyme M 7-mercaptoheptanoylthreonine-phosphate heterodisulfide <=> Coenzyme B + Coenzyme M. Coenzyme B + Coenzyme M + 2 Oxidized ferredoxin <=> Coenzyme M 7-mercaptoheptanoylthreonine-phosphate heterodisulfide + 2 Reduced ferredoxin + 2 H+ (R11931, EC 1.8.7.3). Catalysed by heterodisulfide reductase subunit A2: hdrA (MMJJ_01720), hdrA2 (MMJJ_11320); heterodisulfide reductase subunit B2: MMJJ_16900, lutA (MMJJ_17970); heterodisulfide reductase subunit C2: MMJJ_16910, MMJJ_17960. Alternatively: Coenzyme B + Coenzyme M + 2 Coenzyme F420 + 2 Reduced ferredoxin + 2 H+ <=> Coenzyme M 7-mercaptoheptanoylthreonine-phosphate heterodisulfide + 2 Reduced coenzyme F420 + 2 Oxidized ferredoxin (R11928, EC 1.8.98.4). Catalysed by heterodisulfide reductase subunit A2: hdrA, hdrA2; heterodisulfide reductase subunit B2: MMJJ_16900, lutA; heterodisulfide reductase subunit C2: MMJJ_16910, MMJJ_17960. Alternatively: Coenzyme B + Coenzyme M + 2 Reduced ferredoxin + 2 H+ <=> Coenzyme M 7-mercaptoheptanoylthreonine-phosphate heterodisulfide + 2 Oxidized ferredoxin + 2 Hydrogen (R11943, EC 1.8.98.5). Catalysed by heterodisulfide reductase subunit A2: hdrA, hdrA2; heterodisulfide reductase subunit B2: MMJJ_16900, lutA; heterodisulfide reductase subunit C2: MMJJ_16910, MMJJ_17960; F420-non-reducing hydrogenase large subunit: vhcA (MMJJ_01740), vhuA (MMJJ_11350); F420-non-reducing hydrogenase iron-sulfur subunit: vhcD (MMJJ_01760), vhuD (MMJJ_11330); F420-non-reducing hydrogenase small subunit: vhcG (MMJJ_01750), vhuG (MMJJ_11340). Alternatively: Coenzyme B + Coenzyme M + 2 Reduced ferredoxin + 2 CO2 + 2 H+ <=> Coenzyme M 7-mercaptoheptanoylthreonine-phosphate heterodisulfide + 2 Oxidized ferredoxin + 2 Formate (R11944, EC 1.8.98.6). Catalysed by formate dehydrogenase (coenzyme F420) beta subunit: MMJJ_09460, fdhB1 (MMJJ_15460); heterodisulfide reductase subunit A2: hdrA, hdrA2; heterodisulfide reductase subunit B2: MMJJ_16900, lutA; heterodisulfide reductase subunit C2: MMJJ_16910, MMJJ_17960; F420-non-reducing hydrogenase iron-sulfur subunit: vhcD, vhuD; formate dehydrogenase (coenzyme F420) alpha subunit: fdhF_2 (MMJJ_09470), fdhA2 (MMJJ_15440).

Reaction sequence 5:
Step 1: Pyruvate <=> (S)-2-Acetolactate. (S)-2-Acetolactate + CO2 <=> 2 Pyruvate (R00226, EC 2.2.1.6). Catalysed by acetolactate synthase I/II/III large subunit: ilvB (MMJJ_03300), ilvI (MMJJ_09430); acetolactate synthase I/III small subunit: ilvH (MMJJ_03290).
Step 2: (S)-2-Acetolactate <=> 3-Hydroxy-3-methyl-2-oxobutanoic acid (R05071, EC 1.1.1.86). Catalysed by ketol-acid reductoisomerase: ilvC (MMJJ_03240).
Step 3: 3-Hydroxy-3-methyl-2-oxobutanoic acid => (R)-2,3-Dihydroxy-3-methylbutanoate. (R)-2,3-Dihydroxy-3-methylbutanoate + NADP+ <=> 3-Hydroxy-3-methyl-2-oxobutanoic acid + NADPH + H+ (R04440, EC 1.1.1.86). Catalysed by ketol-acid reductoisomerase: ilvC.
  Alternative to steps 2-3: (S)-2-Acetolactate => (R)-2,3-Dihydroxy-3-methylbutanoate. (R)-2,3-Dihydroxy-3-methylbutanoate + NADP+ <=> (S)-2-Acetolactate + NADPH + H+ (R04439, EC 1.1.1.86). Catalysed by ketol-acid reductoisomerase: ilvC.
Step 4: (R)-2,3-Dihydroxy-3-methylbutanoate <=> 3-Methyl-2-oxobutanoic acid. (R)-2,3-Dihydroxy-3-methylbutanoate <=> 3-Methyl-2-oxobutanoic acid + H2O (R04441, EC 4.2.1.9). Catalysed by dihydroxy-acid dehydratase: ilvD (MMJJ_07400).
Step 5: 3-Methyl-2-oxobutanoic acid <=> L-Valine. L-Valine + 2-Oxoglutarate <=> 3-Methyl-2-oxobutanoic acid + L-Glutamate (R01214, EC 2.6.1.42). Catalysed by branched-chain amino acid aminotransferase: ilvE (MMJJ_09540).
Step 6: New starting compound: 2-Oxobutanoate <=> (S)-2-Aceto-2-hydroxybutanoate. Pyruvate + 2-Oxobutanoate <=> (S)-2-Aceto-2-hydroxybutanoate + CO2 (R08648, EC 2.2.1.6). Catalysed by acetolactate synthase I/II/III large subunit: ilvB, ilvI; acetolactate synthase I/III small subunit: ilvH.
Step 7: (S)-2-Aceto-2-hydroxybutanoate <=> (R)-3-Hydroxy-3-methyl-2-oxopentanoate (R05069, EC 1.1.1.86). Catalysed by ketol-acid reductoisomerase: ilvC.
Step 8: (R)-3-Hydroxy-3-methyl-2-oxopentanoate => (R)-2,3-Dihydroxy-3-methylpentanoate. (R)-2,3-Dihydroxy-3-methylpentanoate + NADP+ <=> (R)-3-Hydroxy-3-methyl-2-oxopentanoate + NADPH + H+ (R05068, EC 1.1.1.86). Catalysed by ketol-acid reductoisomerase: ilvC.
Step 9: (R)-2,3-Dihydroxy-3-methylpentanoate <=> (S)-3-Methyl-2-oxopentanoic acid. (R)-2,3-Dihydroxy-3-methylpentanoate <=> (S)-3-Methyl-2-oxopentanoic acid + H2O (R05070, EC 4.2.1.9). Catalysed by dihydroxy-acid dehydratase: ilvD.
Step 10: (S)-3-Methyl-2-oxopentanoic acid <=> L-Isoleucine. L-Isoleucine + 2-Oxoglutarate <=> (S)-3-Methyl-2-oxopentanoic acid + L-Glutamate (R02199, EC 2.6.1.42). Catalysed by branched-chain amino acid aminotransferase: ilvE.

Reaction sequence 6:
Step 1: L-Aspartate <=> 4-Phospho-L-aspartate. ATP + L-Aspartate <=> ADP + 4-Phospho-L-aspartate (R00480, EC 2.7.2.4). Catalysed by aspartate kinase: thrA (MMJJ_18370).
Step 2: 4-Phospho-L-aspartate <=> L-Aspartate 4-semialdehyde. L-Aspartate 4-semialdehyde + Orthophosphate + NADP+ <=> 4-Phospho-L-aspartate + NADPH + H+ (R02291, EC 1.2.1.11). Catalysed by aspartate-semialdehyde dehydrogenase: asd2 (MMJJ_14480).
Step 3: L-Aspartate 4-semialdehyde <=> (2S,4S)-4-Hydroxy-2,3,4,5-tetrahydrodipicolinate. L-Aspartate 4-semialdehyde + Pyruvate <=> (2S,4S)-4-Hydroxy-2,3,4,5-tetrahydrodipicolinate + H2O (R10147, EC 4.3.3.7). Catalysed by 4-hydroxy-tetrahydrodipicolinate synthase: dapA (MMJJ_04090).
Step 4: (2S,4S)-4-Hydroxy-2,3,4,5-tetrahydrodipicolinate <=> 2,3,4,5-Tetrahydrodipicolinate. 2,3,4,5-Tetrahydrodipicolinate + NAD+ + H2O <=> (2S,4S)-4-Hydroxy-2,3,4,5-tetrahydrodipicolinate + NADH + H+ (R04198, EC 1.17.1.8). Catalysed by 4-hydroxy-tetrahydrodipicolinate reductase: dapB (MMJJ_00680). Alternatively: 2,3,4,5-Tetrahydrodipicolinate + NADP+ + H2O <=> (2S,4S)-4-Hydroxy-2,3,4,5-tetrahydrodipicolinate + NADPH + H+ (R04199, EC 1.17.1.8). Catalysed by 4-hydroxy-tetrahydrodipicolinate reductase: dapB.
Step 5: 2,3,4,5-Tetrahydrodipicolinate <=> LL-2,6-Diaminoheptanedioate. LL-2,6-Diaminoheptanedioate + 2-Oxoglutarate <=> 2,3,4,5-Tetrahydrodipicolinate + L-Glutamate + H2O (R07613, EC 2.6.1.83). Catalysed by LL-diaminopimelate aminotransferase: dapL (MMJJ_13110).
Step 6: LL-2,6-Diaminoheptanedioate <=> meso-2,6-Diaminoheptanedioate (R02735, EC 5.1.1.7). Catalysed by diaminopimelate epimerase: dapF (MMJJ_00740).
Step 7: meso-2,6-Diaminoheptanedioate <=> L-Lysine. meso-2,6-Diaminoheptanedioate <=> L-Lysine + CO2 (R00451, EC 4.1.1.20). Catalysed by diaminopimelate decarboxylase: lysA (MMJJ_16450).

Reaction sequence 7 (genes listed for only part of it):
Step 1: Acetate <=> Acetyl phosphate. Reaction R00315. No gene is listed for this step.
Step 2: Acetyl phosphate <=> Acetyl-CoA. Reaction R00230. No gene is listed for this step.
  Alternative to steps 1-2: Acetate <=> Acetyl-CoA. ATP + Acetate + CoA <=> AMP + Diphosphate + Acetyl-CoA (R00235, EC 6.2.1.1). Catalysed by acetyl-CoA synthetase: acs (MMJJ_09370), acsA (MMJJ_15710).
Step 3: Acetyl-CoA <=> 5-Methyl-5,6,7,8-tetrahydromethanopterin. Acetyl-CoA + 5,6,7,8-Tetrahydromethanopterin <=> CoA + 5-Methyl-5,6,7,8-tetrahydromethanopterin + CO (R09096). Catalysed by acetyl-CoA decarbonylase/synthase, CODH/ACS complex subunit beta: MMJJ_00080; acetyl-CoA decarbonylase/synthase, CODH/ACS complex subunit delta: acsD (MMJJ_00100); acetyl-CoA decarbonylase/synthase, CODH/ACS complex subunit gamma: acsC (MMJJ_00110).
Step 4: 5-Methyl-5,6,7,8-tetrahydromethanopterin + Coenzyme M => 2-(Methylthio)ethanesulfonate. Reaction R04347 (mtrA1, mtrA2, mtrB, mtrC, mtrD, mtrE, mtrG, mtrH), as in step 6 of reaction sequence 4.
Step 5: 2-(Methylthio)ethanesulfonate + Coenzyme B <=> Methane + Coenzyme M 7-mercaptoheptanoylthreonine-phosphate heterodisulfide. Reaction R04541 (mcrA, mcB, mcrG), as in step 7 of reaction sequence 4.
Step 6: Coenzyme M 7-mercaptoheptanoylthreonine-phosphate heterodisulfide <=> Coenzyme B + Coenzyme M. Reaction R11931 (hdrA, hdrA2, MMJJ_16900, lutA, MMJJ_16910, MMJJ_17960), as in step 8 of reaction sequence 4. Alternatively: Reaction R11928 (hdrA, hdrA2, MMJJ_16900, lutA, MMJJ_16910, MMJJ_17960), as in step 8 of reaction sequence 4. Alternatively: Reaction R11943 (hdrA, hdrA2, MMJJ_16900, lutA, MMJJ_16910, MMJJ_17960, vhcA, vhuA, vhcD, vhuD, vhcG, vhuG), as in step 8 of reaction sequence 4. Alternatively: Reaction R11944 (MMJJ_09460, fdhB1, hdrA, hdrA2, MMJJ_16900, lutA, MMJJ_16910, MMJJ_17960, vhcD, vhuD, fdhF_2, fdhA2), as in step 8 of reaction sequence 4.

Reaction sequence 8 (genes listed for only part of it):
Step 1: Acetyl-CoA <=> Acetoacetyl-CoA. 2 Acetyl-CoA <=> CoA + Acetoacetyl-CoA (R00238, EC 2.3.1.9). Catalysed by acetyl-CoA C-acetyltransferase: MMJJ_16330.
Step 2: Acetoacetyl-CoA + Acetyl-CoA <=> (S)-3-Hydroxy-3-methylglutaryl-CoA. (S)-3-Hydroxy-3-methylglutaryl-CoA + CoA <=> Acetyl-CoA + H2O + Acetoacetyl-CoA (R01978, EC 2.3.3.10). Catalysed by hydroxymethylglutaryl-CoA synthase: fabH (MMJJ_16340).
Step 3: (S)-3-Hydroxy-3-methylglutaryl-CoA <=> (R)-Mevalonate. (R)-Mevalonate + CoA + 2 NADP+ <=> (S)-3-Hydroxy-3-methylglutaryl-CoA + 2 NADPH + 2 H+ (R02082, EC 1.1.1.34). Catalysed by hydroxymethylglutaryl-CoA reductase (NADPH): MMJJ_10070.
Step 4: (R)-Mevalonate <=> (R)-5-Phosphomevalonate. ATP + (R)-Mevalonate <=> ADP + (R)-5-Phosphomevalonate (R02245, EC 2.7.1.36). Catalysed by mevalonate kinase: MMJJ_15040.
Step 5: (R)-5-Phosphomevalonate <=> trans-Anhydromevalonate 5-phosphate. (R)-5-Phosphomevalonate <=> trans-Anhydromevalonate 5-phosphate + H2O (R12894, EC 4.2.1.182). Catalysed by phosphomecalonate degydratase small subunit: MMJJ_00900; phosphomecalonate degydratase large subunit: MMJJ_11690.
Step 6: trans-Anhydromevalonate 5-phosphate <=> Isopentenyl phosphate. trans-Anhydromevalonate 5-phosphate <=> Isopentenyl phosphate + CO2 (R12895, EC 4.1.1.126). Catalysed by flavin prenyltransferase: MMJJ_12840; anhydromevalonate phosphate decarboxylase: ubiD (MMJJ_15550).
Step 7: From the product of step 3: (R)-Mevalonate <=> (R)-Mevalonate 3-phosphate. Reaction R10779. No gene is listed for this step.
Step 8: (R)-Mevalonate 3-phosphate <=> (R)-Mevalonate 3,5-bisphosphate. Reaction R10780. No gene is listed for this step.
Step 9: (R)-Mevalonate 3,5-bisphosphate <=> Isopentenyl phosphate. Reaction R10781. No gene is listed for this step.
Step 10: Isopentenyl phosphate <=> Isopentenyl diphosphate. ATP + Isopentenyl phosphate <=> ADP + Isopentenyl diphosphate (R10093, EC 2.7.4.26). Catalysed by isopentenyl phosphate kinase: MMJJ_11920.
Step 11: Isopentenyl diphosphate <=> Dimethylallyl diphosphate (R01123, EC 5.3.3.2). Catalysed by isopentenyl-diphosphate Delta-isomerase: fni (MMJJ_10530).

Reaction sequence 9:
Step 1: Acetyl-CoA <=> Pyruvate. 2 Reduced ferredoxin + Acetyl-CoA + CO2 + 2 H+ <=> 2 Oxidized ferredoxin + Pyruvate + CoA (R01196, EC 1.2.7.1, 1.2.7.11). Catalysed by pyruvate ferredoxin oxidoreductase alpha subunit: porA (MMJJ_13330); pyruvate ferredoxin oxidoreductase beta subunit: porB (MMJJ_13340); pyruvate ferredoxin oxidoreductase delta subunit: porD_1 (MMJJ_13320), MMJJ_15310; pyruvate ferredoxin oxidoreductase gamma subunit: padE_1 (MMJJ_13310); 2-oxoglutarate/2-oxoacid ferredoxin oxidoreductase subunit alpha: korA_1 (MMJJ_07520), korA_2 (MMJJ_10980); 2-oxoglutarate/2-oxoacid ferredoxin oxidoreductase subunit beta: korB_1 (MMJJ_07530), korB_2 (MMJJ_15260).
Step 2: Pyruvate <=> Oxaloacetate. ATP + Pyruvate + HCO3- <=> ADP + Orthophosphate + Oxaloacetate (R00344, EC 6.4.1.1). Catalysed by pyruvate carboxylase subunit A: accC (MMJJ_07160); pyruvate carboxylase subunit B: cfiA (MMJJ_07170).
Step 3: Oxaloacetate <=> (S)-Malate. (S)-Malate + NAD+ <=> Oxaloacetate + NADH + H+ (R00342, EC 1.1.1.37). Catalysed by malate dehydrogenase: mdh (MMJJ_03350).
Step 4: (S)-Malate <=> Fumarate. (S)-Malate <=> Fumarate + H2O (R01082, EC 4.2.1.2). Catalysed by fumarate hydratase subunit alpha: ttdA (MMJJ_09560); fumarate hydratase subunit beta: ttdB (MMJJ_12890).
Step 5: Fumarate <=> Succinate. Fumarate + Coenzyme M + Coenzyme B <=> Succinate + Coenzyme M 7-mercaptoheptanoylthreonine-phosphate heterodisulfide (R10660, EC 1.3.4.1). Catalysed by fumarate reductase (CoM/CoB) subunit A: frdA (MMJJ_15680); fumarate reductase (CoM/CoB) subunit B: frdB (MMJJ_17830).
Step 6: Succinate <=> Succinyl-CoA. ATP + Succinate + CoA <=> ADP + Orthophosphate + Succinyl-CoA (R00405, EC 6.2.1.5). Catalysed by succinyl-CoA synthetase alpha subunit: sucD_1 (MMJJ_00360); succinyl-CoA synthetase beta subunit: sucC (MMJJ_17400).
Step 7: Succinyl-CoA <=> 2-Oxoglutarate. 2 Reduced ferredoxin + Succinyl-CoA + CO2 + 2 H+ <=> 2 Oxidized ferredoxin + 2-Oxoglutarate + CoA (R01197, EC 1.2.7.11, 1.2.7.3). Catalysed by 2-oxoglutarate/2-oxoacid ferredoxin oxidoreductase subunit alpha: korA_1, korA_2; 2-oxoglutarate/2-oxoacid ferredoxin oxidoreductase subunit beta: korB_1, korB_2; 2-oxoglutarate ferredoxin oxidoreductase subunit delta: MMJJ_11420; 2-oxoglutarate ferredoxin oxidoreductase subunit gamma: padE_2 (MMJJ_15270).

Reaction sequence 10:
Step 1: Chorismate <=> Anthranilate. Chorismate + Ammonia <=> Anthranilate + Pyruvate + H2O (R00985, EC 4.1.3.27). Catalysed by anthranilate synthase component I: trpE (MMJJ_18490); anthranilate synthase component II: pabA (MMJJ_18500). Alternatively: Chorismate + L-Glutamine <=> Anthranilate + Pyruvate + L-Glutamate (R00986, EC 4.1.3.27). Catalysed by anthranilate synthase component I: trpE; anthranilate synthase component II: pabA.
Step 2: Anthranilate <=> N-(5-Phospho-D-ribosyl)anthranilate. N-(5-Phospho-D-ribosyl)anthranilate + Diphosphate <=> Anthranilate + 5-Phospho-alpha-D-ribose 1-diphosphate (R01073, EC 2.4.2.18). Catalysed by anthranilate phosphoribosyltransferase: trpD (MMJJ_18480).
Step 3: N-(5-Phospho-D-ribosyl)anthranilate <=> 1-(2-Carboxyphenylamino)-1-deoxy-D-ribulose 5-phosphate (R03509, EC 5.3.1.24). Catalysed by phosphoribosylanthranilate isomerase: trpF (MMJJ_18510).
Step 4: 1-(2-Carboxyphenylamino)-1-deoxy-D-ribulose 5-phosphate <=> Indoleglycerol phosphate. 1-(2-Carboxyphenylamino)-1-deoxy-D-ribulose 5-phosphate <=> Indoleglycerol phosphate + CO2 + H2O (R03508, EC 4.1.1.48). Catalysed by indole-3-glycerol phosphate synthase: trpC (MMJJ_18470).
Step 5: Indoleglycerol phosphate <=> L-Tryptophan. L-Serine + Indoleglycerol phosphate <=> L-Tryptophan + D-Glyceraldehyde 3-phosphate + H2O (R02722, EC 4.2.1.20). Catalysed by tryptophan synthase alpha chain: trpA (MMJJ_18530); tryptophan synthase beta chain: trpB (MMJJ_18520).

Reaction sequence 11:
Step 1: L-Glutamine <=> Carbamoyl phosphate. 2 ATP + L-Glutamine + HCO3- + H2O <=> 2 ADP + Orthophosphate + L-Glutamate + Carbamoyl phosphate (R00575, EC 6.3.5.5). Catalysed by carbamoyl-phosphate synthase large subunit: carB (MMJJ_18410); carbamoyl-phosphate synthase small subunit: carA (MMJJ_12470).
Step 2: Carbamoyl phosphate <=> N-Carbamoyl-L-aspartate. Carbamoyl phosphate + L-Aspartate <=> Orthophosphate + N-Carbamoyl-L-aspartate (R01397, EC 2.1.3.2). Catalysed by aspartate carbamoyltransferase catalytic subunit: pyrB (MMJJ_11730); aspartate carbamoyltransferase regulatory subunit: pyrI (MMJJ_17410).
Step 3: N-Carbamoyl-L-aspartate <=> (S)-Dihydroorotate. (S)-Dihydroorotate + H2O <=> N-Carbamoyl-L-aspartate (R01993, EC 3.5.2.3). Catalysed by dihydroorotase: pyrC (MMJJ_18450).
Step 4: (S)-Dihydroorotate <=> Orotate. (S)-Dihydroorotate + NAD+ <=> Orotate + H+ + NADH (R01869, EC 1.3.1.14). Catalysed by dihydroorotate dehydrogenase electron transfer subunit: pyrK (MMJJ_00720); dihydroorotate dehydrogenase (NAD+) catalytic subunit: pyrD (MMJJ_05920).
Step 5: Orotate + 5-Phospho-alpha-D-ribose 1-diphosphate <=> Orotidine 5'-phosphate. Orotidine 5'-phosphate + Diphosphate <=> Orotate + 5-Phospho-alpha-D-ribose 1-diphosphate (R01870, EC 2.4.2.10). Catalysed by orotate phosphoribosyltransferase: pyrE_2 (MMJJ_13460).
Step 6: Orotidine 5'-phosphate <=> UMP. Orotidine 5'-phosphate <=> UMP + CO2 (R00965, EC 4.1.1.23). Catalysed by orotidine-5'-phosphate decarboxylase: pyrF (MMJJ_03820).

Reaction sequence 12:
Step 1: L-Aspartate <=> 4-Phospho-L-aspartate. Reaction R00480 (thrA), as in step 1 of reaction sequence 6.
Step 2: 4-Phospho-L-aspartate <=> L-Aspartate 4-semialdehyde. Reaction R02291 (asd2), as in step 2 of reaction sequence 6.
Step 3: L-Aspartate 4-semialdehyde <=> L-Homoserine. L-Homoserine + NAD+ <=> L-Aspartate 4-semialdehyde + NADH + H+ (R01773, EC 1.1.1.3). Catalysed by homoserine dehydrogenase: hom (MMJJ_11270). Alternatively: L-Homoserine + NADP+ <=> L-Aspartate 4-semialdehyde + NADPH + H+ (R01775, EC 1.1.1.3). Catalysed by homoserine dehydrogenase: hom.
Step 4: L-Homoserine <=> O-Phospho-L-homoserine. ATP + L-Homoserine <=> ADP + O-Phospho-L-homoserine (R01771, EC 2.7.1.39). Catalysed by homoserine kinase: thrB (MMJJ_07630).
Step 5: O-Phospho-L-homoserine <=> L-Threonine. O-Phospho-L-homoserine + H2O <=> L-Threonine + Orthophosphate (R01466, EC 4.2.3.1). Catalysed by threonine synthase: thrC (MMJJ_09510).

Reaction sequence 13:
Step 1: 5-Amino-6-(1-D-ribitylamino)uracil <=> 5-Amino-5-(4-hydroxybenzyl)-6-(D-ribitylimino)-5,6-dihydrouracil. 5-Amino-6-(1-D-ribitylamino)uracil + L-Tyrosine + S-Adenosyl-L-methionine <=> 5-Amino-5-(4-hydroxybenzyl)-6-(D-ribitylimino)-5,6-dihydrouracil + Iminoglycine + L-Methionine + 5'-Deoxyadenosine (R12161, EC 2.5.1.147). Catalysed by 5-amino-6-(D-ribitylamino)uracil---L-tyrosine 4-hydroxyphenyl transferase: mqnE_1 (MMJJ_10390), mqnE_2 (MMJJ_10400).

This pathway is Metabolic pathways - Methanococcus maripaludis DSM 2067.
KEGG pathway mmad01100
Class: Pathway map
